De Novo Triacylglycerol Biosynthesis TG(14:0/20:3(5Z,8Z,11Z)/22:0) (SMP0016523, PW017398)

Organism: Homo sapiens
Category: Metabolite Pathway / Metabolic

Description
A triglyceride (TG, triacylglycerol, TAG, or triacylglyceride) is an ester derived from glycerol and three fatty acids. Triglycerides are the main constituents of body fat in humans and other animals, as well as vegetable fat. They are also present in the blood to enable the bidirectional transference of adipose fat and blood glucose from the liver, and are a major component of human skin oils. (Wikipedia) De novo biosynthesis of triglycerides is also known as the phosphatidic acid pathway, and it is mainly associated with the liver and adipose tissue. All membrane-localized enzymes are coloured dark green in the image. First, dihydroxyacetone phosphate (or glycerone phosphate) from glycolysis is used by the cytosolic enzyme glycerol-3-phosphate dehydrogenase [NAD(+)] to synthesize sn-glycerol 3-phosphate. Second, the mitochondrial outer membrane enzyme glycerol-3-phosphate acyltransferase esterifies an acyl-group to the sn-1 position of sn-glycerol 3-phosphate to form 1-acyl-sn-glycerol 3-phosphate (lysophosphatidic acid or LPA). The next three steps are localized to the endoplasmic reticulum membrane. The enzyme 1-acyl-sn-glycerol-3-phosphate acyltransferase converts LPA into phosphatidic acid (1,2-diacyl-sn-glycerol 3-phosphate) by esterifying an acyl-group to the sn-2 position of the glycerol backbone. Next, magnesium-dependent phosphatidate phosphatase catalyzes the conversion of phosphatidic acid into diacylglycerol. Last, the enzyme diacylglycerol O-acyltransferase synthesizes triacylglycerol from diacylglycerol and a fatty acyl-CoA.

Proteins
Glycerol-3-phosphate acyltransferase 1, mitochondrial (GPAM, Q9HCL2); Glycerol-3-phosphate dehydrogenase [NAD(+)], cytoplasmic (GPD1, P21695); 1-acyl-sn-glycerol-3-phosphate acyltransferase alpha (AGPAT1, Q99943); Diacylglycerol O-acyltransferase 1 (DGAT1, O75907); Phosphatidate phosphatase LPIN1 (LPIN1, Q14693)

Metabolites
Coenzyme A; DG(14:0/20:3(5Z,8Z,11Z)/0:0); Dihydroxyacetone phosphate; Docosanoyl-CoA; Glycerol 3-phosphate; Hydrogen Ion; LPA(14:0/0:0); Meadoyl-CoA; NAD; NADH; PA(14:0/20:3(5Z,8Z,11Z)); Phosphate; TG(14:0/20:3(5Z,8Z,11Z)/22:0); Tetradecanoyl-CoA; Water

Steps
1. NADH + Dihydroxyacetone phosphate + Hydrogen Ion => NAD + Glycerol 3-phosphate; catalyst: Glycerol-3-phosphate dehydrogenase [NAD(+)], cytoplasmic (GPD1)
2. Tetradecanoyl-CoA + Glycerol 3-phosphate => Coenzyme A + LPA(14:0/0:0); catalyst: Glycerol-3-phosphate acyltransferase 1, mitochondrial (GPAM)
3. LPA(14:0/0:0) + Meadoyl-CoA => Coenzyme A + PA(14:0/20:3(5Z,8Z,11Z)); catalyst: 1-acyl-sn-glycerol-3-phosphate acyltransferase alpha (AGPAT1)
4. Water + PA(14:0/20:3(5Z,8Z,11Z)) => DG(14:0/20:3(5Z,8Z,11Z)/0:0) + Phosphate; catalyst: Phosphatidate phosphatase LPIN1 (LPIN1)
5. Docosanoyl-CoA + DG(14:0/20:3(5Z,8Z,11Z)/0:0) => TG(14:0/20:3(5Z,8Z,11Z)/22:0) + Coenzyme A; catalyst: Diacylglycerol O-acyltransferase 1 (DGAT1)

Linked pathways
Glycolysis via Dihydroxyacetone phosphate

References
PMID 18238778, PMID 21873652, PMID 16214399, PMID 8944226, PMID 24549054, PMID 7772607, PMID 14702039, PMID 17974005